One subsystem of 699037.5 (emmamglass/PATHGENN), a genome-scale metabolic model of Clostridioides difficile M68: 19 reactions and 23 genes.
The model file names no subsystems; reactions are grouped by the subsystem or pathway that their identifiers have in BiGG, VMH, KEGG or MetaCyc, so a group may be only a fragment of its pathway.
Identifiers like hdf:AArcSl_1053 are KEGG genes, often of other species, which seem to stand in for this genome's matching genes.

1. Maleamate Amidohydrolase, EC 3.5.1.107
   Maleate + NH3 ⇌ Maleamate + H2O  (cytosol)
   Genes: hdf:AArcSl_1053

2. NAD diphosphatase, EC 3.6.1.22, 3.6.1.9
   H2O + NAD → AMP + 2 H+ + Nicotinamide ribonucleotide  (cytosol)
   Genes: bhu:bhn_I2652

3. Atp:Nicotinamide-Nucleotide Adenylyltransferase, Nucleus, EC 2.7.7.1, 2.7.7.18
   Nicotinamide ribonucleotide + ATP ⇌ NAD + PPi  (cytosol)
   Genes: clt:CM240_1495 or mul:MUL_3692 or cdf:CD630_25240 or smf:Smon_0517

4. Nicotinamide ribonucleotide phosphohydrolase, EC 3.1.3.5
   H2O + Nicotinamide ribonucleotide ⇌ Phosphate + N-Ribosylnicotinamide  (cytosol)
   Genes: caqu:CAQU_08040 or paeh:H70357_07035 or orm:HTY61_18995 or cdf:CD630_25370 or csh:Closa_3590

5. N-Ribosylnicotinamide:orthophosphate ribosyltransferase, EC 2.4.2.1
   N-Ribosylnicotinamide + Phosphate ⇌ Nicotinamide + H+ + Ribose 1-phosphate  (cytosol)
   Genes: cdc:CD196_1084 or ols:Olsu_1422

6. Nicotinamidase, EC 3.5.1.19, 3.5.1.4
   H2O + Nicotinamide ⇌ NH3 + Niacin  (cytosol)
   Genes: fia:NA23_04480

7. Nicotinate Phosphoribosyltransferase, EC 2.4.2.11
   Nicotinate ribonucleotide + PPi ⇌ PRPP + Niacin  (cytosol)
   Genes: aaxa:NCTC10138_01451 or cdf:CD630_35430

8. nicotinate:NADP+ 6-oxidoreductase (hydroxylating), EC 1.17.1.5
   H2O + NADP + Niacin ⇌ 6-Hydroxynicotinate + NADPH + H+  (cytosol)
   Genes: dor:Desor_1381

9. Nicotinate D-ribonucleoside:orthophosphate ribosyltransferase, EC 2.4.2.1
   Nicotinate D-ribonucleoside + Phosphate ⇌ H+ + Niacin + Ribose 1-phosphate  (cytosol)
   Genes: cdc:CD196_1084 or ols:Olsu_1422

10. ATP:N-ribosylnicotinamide 5'-phosphotransferase, EC 2.7.1.22
   ATP + N-Ribosylnicotinamide ⇌ ADP + H+ + Nicotinamide ribonucleotide  (cytosol)
   Genes: smf:Smon_0517

11. Nicotinamide-D-ribonucleotide amidohydrolase, EC 3.5.1.42
   H2O + Nicotinamide ribonucleotide ⇌ NH3 + Nicotinate ribonucleotide  (cytosol)
   Genes: cdf:CD630_14090

12. Atp:Nicotinamide-Nucleotide Adenylyltransferase, Nucleus, EC 2.7.7.1, 2.7.7.18
   ATP + Nicotinate ribonucleotide → Deamido-NAD + PPi  (cytosol)
   Genes: clt:CM240_1495 or mul:MUL_3692 or cdf:CD630_25240 or smf:Smon_0517

13. Deamino-NAD+ nucleotidohydrolase, EC 3.6.1.22, 3.6.1.9
   H2O + Deamido-NAD ⇌ AMP + 2 H+ + Nicotinate ribonucleotide  (cytosol)
   Genes: bhu:bhn_I2652

14. Nicotinate D-ribonucleotide phosphohydrolase, EC 3.1.3.5
   H2O + Nicotinate ribonucleotide → Phosphate + Nicotinate D-ribonucleoside  (cytosol)
   Genes: caqu:CAQU_08040 or paeh:H70357_07035 or orm:HTY61_18995 or cdf:CD630_25370 or csh:Closa_3590

15. Nad(+) Synthetase, EC 6.3.1.5, 6.3.5.1
   ATP + NH3 + Deamido-NAD → NAD + PPi + AMP + 2 H+  (cytosol)
   Genes: cdf:CD630_07940

16. N-ribosylnicotinamide ribohydrolase, EC 3.2.2.-, 3.2.2.1
   H2O + N-Ribosylnicotinamide → beta-D-Ribofuranose + H+ + Nicotinamide  (cytosol)
   Genes: cdc:CD196_1605

17. Rxnbwi-19.X, EC 2.7.1.23
   ATP + NAD ⇌ NADP + ADP + H+  (cytosol)
   Genes: cdf:CD630_10490

18. L-Aspartate Oxidase, EC 1.4.3.16
   O2 + L-Aspartate → Iminoaspartate + H2O2  (cytosol)
   Genes: cdf:CD630_23710

19. Quinolinate Synthase, EC 2.5.1.72
   Glycerone-phosphate + Iminoaspartate → 2 H2O + Phosphate + H+ + Quinolinate  (cytosol)
   Genes: cdf:CD630_23720

Genes: aaxa:NCTC10138_01451, cdf:CD630_35430, dor:Desor_1381, hdf:AArcSl_1053, cdc:CD196_1084, ols:Olsu_1422, clt:CM240_1495, mul:MUL_3692, cdf:CD630_25240, smf:Smon_0517, bhu:bhn_I2652, caqu:CAQU_08040, paeh:H70357_07035, orm:HTY61_18995, cdf:CD630_25370, csh:Closa_3590, cdf:CD630_10490, cdf:CD630_23710, cdf:CD630_07940, cdf:CD630_14090, fia:NA23_04480, cdc:CD196_1605, cdf:CD630_23720

Subsystem: Nicotinate and nicotinamide metabolism